Phosphatidylethanolamine Biosynthesis PE(18:1(11Z)/18:3(9Z,12Z,15Z)) (SMP0071756, PW072772)

Organism: Arabidopsis thaliana
Category: Metabolite Pathway / Metabolic

Summary
Phosphatidylethanolamines (PE) are a class of phospholipids that incorporate a phosphoric acid headgroup into a diacylglycerol backbone. They are the second most abundant phospholipid in eukaryotic cell membranes, and contrary to phosphatidylcholine, it is concentrated with phosphatidylserine in the cell membrane's inner leaflet. In Arabidopsis thaliana, there exist two phosphatidylethanolamine biosynthesis pathways. The first pathway consists of mainly enzymes localized to either the cytosol or the cell membrane. Cell membrane-localized enzymes in this pathway are not drawn as such for clarity. Instead, they are indicated with a dark green colour and appear to be free floating in the cytosol. This first pathway begins with serine decarboxylase catalyzing the biosynthesis of ethanolamine from serine. It requires pyridoxal 5'-phosphate as a cofactor. Next, choline/ethanolamine kinase, localized to the cell membrane, catalyzes the conversion of ethanolamine to phosphoethanolamine. Then ethanolamine-phosphate cytidylyltransferase, localized to the mitochondria outer membrane, catalyzes the conversion of phosphoethanolamine to CDP-ethanolamine. Last, choline/ethanolaminephosphotransferase, localized to the cell membrane, catalyzes phosphatidylethanolamine CDP-ethanolamine, respectively. The second pathway consists of mainly enzymes localized to the endoplasmic reticulum membrane (also depicted in dark green in the image. Beginning in the cytosol, glycerol-3-phosphate dehydrogenase [NAD(+)] catalyzes the interconversion of glycerone phosphate (from glycolysis) and glycerol 3-phosphate. After glycerol 3-phosphate enters the endoplasmic reticulum, glycerol-3-phosphate acyltransferase esterifies the acyl-group from acyl-CoA to the sn-1 position of glycerol-3-phosphate. Third, 1-acyl-sn-glycerol-3-phosphate acyltransferase 2 catalyzes the conversion of lysophosphatidic acid (LPA or 1-acyl-sn-glycerol 3-phosphate) into phosphatidic acid (PA or 1,2-diacyl-sn-glycerol 3-phosphate) by incorporating an acyl moiety at the 2nd position. Fourth, phosphatidate cytidylyltransferase catalyzes the conversion of a 1,2-diacyl-sn-glycerol 3-phosphate into a CDP-diacylglycerol. It requires a magnesium ion as a cofactor. Fifth, CDP-diacylglycerol--serine O-phosphatidyltransferase catalyzes the synthesis of phosphatidylserine from L-serine and a CDP-diacylglycerol. Last, phosphatidylserine decarboxylase catalyzes the formation of phosphatidylethanolamine from phosphatidylserine. It requires pyruvate as a cofactor.

Reactions and transport
1. Hydrogen Ion + L-Serine => Ethanolamine + Carbon dioxide; catalyst: serine decarboxylase (EMB1075); EC 4.1.1.-
2. Ethanolamine + Adenosine triphosphate => Adenosine diphosphate + Hydrogen Ion + O-Phosphoethanolamine; catalyst: choline/ethanolamine kinase (CK1); EC 2.7.1.82
3. Cytidine triphosphate + O-Phosphoethanolamine => CDP-Ethanolamine + Pyrophosphate; catalyst: ethanolamine-phosphate cytidylyltransferase (PECT1); EC 2.7.7.14
4. NADH + Dihydroxyacetone phosphate + Hydrogen Ion <=> NAD + Glycerol 3-phosphate; catalyst: glycerol-3-phosphate dehydrogenase [NAD(+)] (GPDHC1); EC 1.1.1.8
5. Transport: Glycerol 3-phosphate [Cytosol] => Glycerol 3-phosphate [Endoplasmic Reticulum]
6. Glycerol 3-phosphate + cis-Vaccenoyl-CoA => Coenzyme A + LPA(18:1(11Z)/0:0); catalyst: glycerol-3-phosphate acyltransferase 1 (GPAT1)
7. alpha-Linolenoyl-CoA + LPA(18:1(11Z)/0:0) => Coenzyme A + PA(18:1(11Z)/18:3(9Z,12Z,15Z)); catalyst: 1-acyl-sn-glycerol-3-phosphate acyltransferase 2 (LPAT2)
8. Cytidine triphosphate + PA(18:1(11Z)/18:3(9Z,12Z,15Z)) => CDP-DG(18:1(11Z)/18:3(9Z,12Z,15Z)) + Pyrophosphate; catalyst: phosphatidate cytidylyltransferase 1 (CDS1)
9. L-Serine + CDP-DG(18:1(11Z)/18:3(9Z,12Z,15Z)) => Cytidine monophosphate + PS(18:1(11Z)/18:3(9Z,12Z,15Z)); catalyst: CDP-diacylglycerol--serine O-phosphatidyltransferase (PSS1)
10. PS(18:1(11Z)/18:3(9Z,12Z,15Z)) => PE(18:1(11Z)/18:3(9Z,12Z,15Z)) + Carbon dioxide; catalyst: phosphatidylserine decarboxylase proenzyme 3 (PSD3)
11. Transport: PE(18:1(11Z)/18:3(9Z,12Z,15Z)) [Endoplasmic Reticulum] => PE(18:1(11Z)/18:3(9Z,12Z,15Z)) [Cytosol]
12. Water + PE(18:1(11Z)/18:3(9Z,12Z,15Z)) => DG(18:1(11Z)/18:3(9Z,12Z,15Z)/0:0) + O-Phosphoethanolamine; catalyst: non-specific phospholipase C4 (NPC4)
13. CDP-Ethanolamine + DG(18:1(11Z)/18:3(9Z,12Z,15Z)/0:0) => Cytidine monophosphate + PE(18:1(11Z)/18:3(9Z,12Z,15Z)); catalyst: choline/ethanolaminephosphotransferase 1 (AAPT1)
14. Water + PE(18:1(11Z)/18:3(9Z,12Z,15Z)) => Ethanolamine + PA(18:1(11Z)/18:3(9Z,12Z,15Z)); catalyst: phospholipase D alpha (PLDALPHA1)

Linked pathways
Phosphatidylcholine Biosynthesis via O-Phosphoethanolamine; Glycolysis via Dihydroxyacetone phosphate

Proteins
choline/ethanolamine kinase (CK1, Q9M9H6); serine decarboxylase (EMB1075, Q9MA74); phospholipase D alpha (PLDALPHA1, Q38882); phosphatidylserine decarboxylase proenzyme 3 (PSD3, A4GNA8); non-specific phospholipase C4 (NPC4, Q9SRQ7); choline/ethanolaminephosphotransferase 1 (AAPT1, O82567); ethanolamine-phosphate cytidylyltransferase (PECT1, Q9ZVI9); CDP-diacylglycerol--serine O-phosphatidyltransferase (PSS1, F4HXY7); 1-acyl-sn-glycerol-3-phosphate acyltransferase 2 (LPAT2, Q8LG50); phosphatidate cytidylyltransferase 1 (CDS1, O04928); glycerol-3-phosphate dehydrogenase [NAD(+)] (GPDHC1, O22216); glycerol-3-phosphate acyltransferase 1 (GPAT1, Q9SHJ5)

Metabolites
Adenosine diphosphate; Adenosine triphosphate; CDP-DG(18:1(11Z)/18:3(9Z,12Z,15Z)); CDP-Ethanolamine; Carbon dioxide; Coenzyme A; Cytidine monophosphate; Cytidine triphosphate; DG(18:1(11Z)/18:3(9Z,12Z,15Z)/0:0); Dihydroxyacetone phosphate; Ethanolamine; Glycerol 3-phosphate; Hydrogen Ion; L-Serine; LPA(18:1(11Z)/0:0); NAD; NADH; O-Phosphoethanolamine; PA(18:1(11Z)/18:3(9Z,12Z,15Z)); PE(18:1(11Z)/18:3(9Z,12Z,15Z)); PS(18:1(11Z)/18:3(9Z,12Z,15Z)); Pyrophosphate; Water; alpha-Linolenoyl-CoA; cis-Vaccenoyl-CoA

References
PMID 21554450, PMID 15772283, PMID 22791820, PMID 23995083, PMID 15147879, PMID 11130712, PMID 27862469, PMID 14593172